EMBL GEMs Fusobacterium nucleatum subsp nucleatum ATCC 25586: Transport, Outer Membrane
Organism: Fusobacterium nucleatum subsp nucleatum ATCC 25586
15 reactions and 3 genes.
The model file names no subsystems; reactions are grouped by the subsystem or pathway that their identifiers have in BiGG, VMH, KEGG or MetaCyc, so a group may be only a fragment of its pathway.

1. 2-oxobutanoate transport via diffusion (extracellular to periplasm)
   2-Oxobutanoate [extracellular space] <=> 2-Oxobutanoate [periplasm]
   Genes: NP_603240.1 or NP_604162.1

2. 3-methylbutanoic acid transport via diffusion (extracellular to periplasm)
   3-Methylbutanoic acid [extracellular space] <=> 3-Methylbutanoic acid [periplasm]
   Genes: NP_603240.1 or NP_604162.1

3. 3OXOADPt LPAREN ex RPAREN
   3-Oxoadipate [extracellular space] <=> 3-Oxoadipate [periplasm]

4. Fatty acid (dodecanoate) transport via facilitated irreversible diffusion (extracellular to periplasm)
   Dodecanoate (n-C12:0) [extracellular space] => Dodecanoate (n-C12:0) [periplasm]
   Genes: NP_603900.2

5. Guanine transport via diffusion (extracellular to periplasm)
   Guanine [extracellular space] <=> Guanine [periplasm]
   Genes: NP_603240.1 or NP_604162.1

6. Hexadecanoate transport via facilitated irreversible diffusion (extracellular to periplasm)
   Hexadecanoate (n-C16:0) [extracellular space] => Hexadecanoate (n-C16:0) [periplasm]
   Genes: NP_603900.2

7. Hexadecenoate transport via facilitated irreversible diffusion (extracellular to periplasm)
   Hexadecenoate (n-C16:1) [extracellular space] => Hexadecenoate (n-C16:1) [periplasm]
   Genes: NP_603900.2

8. KDO(2)-lipid IV A transport via vector (periplasm to extracellular)
   KDO(2)-lipid IV(A) [periplasm] => KDO(2)-lipid IV(A) [extracellular space]

9. Octadecanoate transport via facilitated irreversible diffusion (extracellular to periplasm)
   Octadecanoate (n-C18:0) [extracellular space] => Octadecanoate (n-C18:0) [periplasm]
   Genes: NP_603900.2

10. Octadecenoate (n-C18:1) transport via facilitated irreversible diffusion (extracellular to periplasm)
   Octadecenoate (n-C18:1) [extracellular space] => Octadecenoate (n-C18:1) [periplasm]
   Genes: NP_603900.2

11. Oxalate:Formate antiporter (extracellular to periplasm)
   Oxalate [extracellular space] <=> Oxalate [periplasm]
   Genes: NP_603240.1 or NP_604162.1

12. Protoheme transport irreversible out via diffusion (periplasm to extracellular)
   Protoheme [periplasm] => Protoheme [extracellular space]

13. Toluene  outer membrane porin transport
   Toluene [extracellular space] <=> Toluene [periplasm]
   Genes: NP_603240.1 or NP_604162.1

14. Tetradecanoate transport via facilitated irreversible diffusion (extracellular to periplasm)
   Tetradecanoate (n-C14:0) [extracellular space] => Tetradecanoate (n-C14:0) [periplasm]
   Genes: NP_603900.2

15. Tetradecenoate transport via facilitated irreversible diffusion (extracellular to periplasm)
   Tetradecenoate (n-C14:1) [extracellular space] => Tetradecenoate (n-C14:1) [periplasm]
   Genes: NP_603900.2

Genes: NP_603240.1, NP_604162.1, NP_603900.2